AGORA2 Salmonella enterica subsp enterica serovar Agona str 22 H 04: Alanine and aspartate metabolism
Organism: Salmonella enterica subsp enterica serovar Agona str 22 H 04
12 reactions and 18 genes.

- L-alanine <=> D-alanine in the cytosol. Alanine Racemase (EC 5.1.1.1), encoded by 1265618.3.2232.peg or 1265618.3.2371.peg.
- 2 D-alanine + ATP => ADP + D-Alanyl-D-alanine + H+ + phosphate in the cytosol. D-alanine--D-alanine ligase (EC 6.3.2.4), no gene assigned.
- D-alanine + FAD + H2O => FADH2 + Ammonium + Pyruvate in the cytosol. D-Amino acid dehydrogenase (EC 1.4.99.1), encoded by SA22_RS17055 or WP_001266935.1.
- N-acetyl-L-aspartate(2-) + H2O => Acetate + L-aspartate in the cytosol. N-Acetyl-L-Aspartate Amidohydrolase (EC 3.5.1.15), encoded by SA22_RS20815.
- L-aspartate + ATP + L-citrulline => AMP + N(omega)-(L-Arginino)succinate + H+ + Diphosphate in the cytosol. Argininosuccinate Synthase (EC 6.3.4.5), encoded by 1265618.3.1607_23.peg.
- N(omega)-(L-Arginino)succinate <=> L-arginine + Fumarate in the cytosol. Argininosuccinate Lyase (EC 4.3.2.1), encoded by 1265618.3.3130_25.peg or 1265618.3.3757_26.peg.
- L-aspartate + ATP + L-glutamine + H2O => AMP + L-asparagine + L-glutamate + H+ + Diphosphate in the cytosol. Asparagine Synthase (Glutamine-Hydrolysing) (EC 6.3.5.4), encoded by 1265618.3.1506_11.peg.
- L-aspartate + ATP + Ammonium <=> ADP + L-asparagine + H+ + phosphate in the cytosol. L Aspartate ammonia ligase ADP forming, encoded by SA22_RS08520 or WP_000442833.1.
- L-asparagine + H2O => L-aspartate + Ammonium in the cytosol. L-Asparagine Amidohydrolase / Cyanoamino Acid Metabolism / Nitrogen Metabolism Ec:3.5.1.1 Ec:3.5.1.38, encoded by 1265618.3.1198_15.peg or 1265618.3.3061_16.peg or 1265618.3.313_15.peg.
- L-aspartate + ATP + Ammonium => AMP + L-asparagine + H+ + Diphosphate in the cytosol. asparagine synthetase (EC 6.3.1.1), encoded by 1265618.3.4244.peg.
- L-aspartate => Fumarate + Ammonium in the cytosol. L-aspartase (EC 4.3.1.1), encoded by WP_000069440.1 or SA22_RS19525.
- 2-Oxoglutarate + L-aspartate <=> L-glutamate + Oxaloacetate in the cytosol. Aspartate Transaminase (EC 2.6.1.1), encoded by 1265618.3.2939.peg.

Genes: 1265618.3.2232.peg, 1265618.3.2371.peg, 1265618.3.3130_25.peg, 1265618.3.3757_26.peg, 1265618.3.1607_23.peg, 1265618.3.1506_11.peg, 1265618.3.4244.peg, SA22_RS08520, WP_000442833.1, WP_000069440.1, SA22_RS19525, 1265618.3.2939.peg, SA22_RS17055, WP_001266935.1, SA22_RS20815, 1265618.3.1198_15.peg, 1265618.3.3061_16.peg, 1265618.3.313_15.peg